One subsystem of NT5051 (franciscozorrilla/melanie_screen_GEMs), a genome-scale metabolic model of an organism or community that the file does not name: 8 reactions and 2 genes.
The model file names no subsystems; reactions are grouped by the subsystem or pathway that their identifiers have in BiGG, VMH, KEGG or MetaCyc, so a group may be only a fragment of its pathway.

1. 4 hydroxyphenylacetate 3 monooxygenase FADH2, EC 1.14.14.9
   FADH2 + O2 + 4-Hydroxyphenylacetate → FAD + H2O + 3-4-Dihydroxyphenylacetate  (cytosol)
   Genes: NZ_JAHOKL010000010_1_44

2. 3 4 dihydroxyphenylacetate 2 3 dioxygenase, EC 1.13.11.15
   O2 + 3-4-Dihydroxyphenylacetate → H+ + 2-Hydroxy-5-carboxymethylmuconate-Semialdehyde  (cytosol)

3. 4 carboxy 2 hydroxymuconate 6 semialdehyde dehydrogenase, EC 1.2.1.60
   H2O + NAD+ + 2-Hydroxy-5-carboxymethylmuconate-Semialdehyde → 2 H+ + NADH + 5-Carboxymethyl-2-hydroxymuconate  (cytosol)

4. 5 carboxymethyl 2 hydroxymuconate delta isomerase, EC 5.3.3.10
   5-Carboxymethyl-2-hydroxymuconate → 5-Carboxy-2-oxohept-3-enedioate  (cytosol)

5. 5 carboxy 2 oxohept 3 enedioate decarboxylation
   H+ + 5-Carboxy-2-oxohept-3-enedioate → CO2 + 2-Hydroxyhepta-2-4-dienedioate  (cytosol)
   Genes: NZ_JAHOKL010000014_1_32

6. 2hh24dd hydratase
   H2O + 2-Hydroxyhepta-2-4-dienedioate → 4-Hydroxy-2-ketopimelate  (cytosol)

7. 4h2kpi Lyase, EC 4.1.2.52
   4-Hydroxy-2-ketopimelate → Pyruvate + Succinic semialdehyde  (cytosol)

8. 4 hydroxyphenylacetate 3 monooxygenase nadh, EC 1.14.14.9
   H+ + NADH + O2 + 4-Hydroxyphenylacetate → H2O + NAD+ + 3-4-Dihydroxyphenylacetate  (cytosol)
   Genes: NZ_JAHOKL010000010_1_44

Subsystem: 4 hydroxyphenylacetate catabolism